SRR9274611.asm1 (Gibbons-Lab/2021_microbiome_course_data): Carbohydrates and related molecules
Organism: an organism or community that the file does not name
11 reactions and 8 genes.
The model file names no subsystems; reactions are grouped by the subsystem or pathway that their identifiers have in BiGG, VMH, KEGG or MetaCyc, so a group may be only a fragment of its pathway.

- Aminoacetaldehyde C2H5NO + H2O + NAD+ => Glycine + 2 H+ + NADH in the cytosol. Aldehyde dehydrogenase  aminoacetaldehyde  NAD, no gene assigned.
- L-Arabinose + H+ + NADPH <=> L Arabinitol + NADP+ in the cytosol. Arabinose reductase (EC 1.1.1.2, 1.1.1.21), encoded by k141_276_146.
- D Galactarate => 5 Dehydro 4 deoxy D glucarate + H2O in the cytosol. Galactarate dehydratase (EC 4.2.1.42), encoded by k141_285_117.
- 5 Dehydro 4 deoxy D glucarate + H+ => 2 5 Dioxopentanoate + CO2 + H2O in the cytosol. 5 dehydro 4 deoxyglucarate dehydratase, no gene assigned.
- 2 Glyoxylate + H+ => 2 Hydroxy 3 oxopropanoate + CO2 in the cytosol. Glyoxalate carboligase (EC 4.1.1.47), encoded by k141_260_43.
- (R)-Glycerate + NAD+ <=> 2 Hydroxy 3 oxopropanoate + H+ + NADH in the cytosol. 2 hydroxy 3 oxopropionate reductase  NAD (EC 1.1.1.60), no gene assigned.
- ATP + D Gluconate <=> 6-Phospho-D-gluconate + ADP + H+ in the cytosol. Gluconokinase (EC 2.7.1.12), encoded by k141_316_20.
- 2-Inosose + ATP => ADP + Dihydroxyacetone phosphate + 2 H+ + Malonate semialdehyde in the cytosol. Inositol catabolic reactions  lumped, encoded by k141_260_43 and k141_293_64.
- Alpha L Arabinan + 3 H2O => 3 L-Arabinose in the extracellular space. Alpha N arabinofuranosidase, encoded by k141_114_27.
- Beta D glucose 6 phosphate <=> Beta D Glucose 1 phosphate in the cytosol. B phosphoglucomutase (EC 5.4.2.6), encoded by k141_60_12.
- FADH2 [cytosol] + 2 H+ [extracellular space] + Menaquinone 7 [cytosol] => FAD [cytosol] + 2 H+ [cytosol] + Menaquinol 7 [cytosol]. Succinate dehydrogenase, encoded by k141_15_28.

Genes: k141_276_146, k141_285_117, k141_260_43, k141_316_20, k141_293_64, k141_114_27, k141_60_12, k141_15_28